One subsystem of Path2Models BMID000000141208, a genome-scale metabolic model of Salmonella heidelberg (strain SL476): 7 reactions and 8 genes.
The model assigns no subsystems; reactions are grouped by the KEGG pathway of their KEGG reaction, so a group may be only a fragment of its pathway. Arrows are two-way because the pipeline did not curate directions.

1. (S)-3-Hydroxybutanoyl-CoA:NAD+ oxidoreductase, EC 1.1.1.157, 1.1.1.211, 1.1.1.35
   H(+) + NADH(2-) + acetoacetyl-CoA(4-) ⇌ (S)-3-hydroxybutanoyl-CoA(4-) + NAD(+)  (intracellular)
   Genes: SeHA_C2630 or SeHA_C4309

2. (S)-3-Hydroxybutanoyl-CoA hydro-lyase, EC 4.2.1.-, 4.2.1.116, 4.2.1.17, 4.2.1.55
   H2O + crotonoyl-CoA(4-) ⇌ (S)-3-hydroxybutanoyl-CoA(4-)  (intracellular)
   Genes: SeHA_C2630 or SeHA_C4309

3. Butanoyl-CoA:(acceptor) 2,3-oxidoreductase, EC 1.3.1.44, 1.3.8.1, 1.3.99.2
   H(+) + NADH(2-) + crotonoyl-CoA(4-) ⇌ butanoyl-CoA + NAD(+)  (intracellular)
   Genes: SeHA_C0989

4. Acetyl-CoA:acetyl-CoA C-acetyltransferase, EC 2.3.1.16, 2.3.1.9
   CoA + acetoacetyl-CoA(4-) ⇌ 2 acetyl-CoA(4-)  (intracellular)
   Genes: SeHA_C3237

5. 2-Oxoadipate:lipoamde 2-oxidoreductase(decarboxylating and acceptor-succinylating), EC 1.2.4.2
   2 H(+) + 2-oxoadipate(2-) + Enzyme N6-(lipoyl)lysine ⇌ CO(2) + [Dihydrolipoyllysine-residue succinyltransferase] S-glutaryldihydrolipoyllysine  (intracellular)
   Genes: SeHA_C0859

6. Glutaryl-CoA:dihydrolipoamide S-succinyltransferase, EC 2.3.1.61
   dihydrolipoylprotein + glutaryl-CoA(5-) ⇌ CoA + [Dihydrolipoyllysine-residue succinyltransferase] S-glutaryldihydrolipoyllysine  (intracellular)
   Genes: SeHA_C0860

7. L-lysine carboxy-lyase (cadaverine-forming), EC 4.1.1.18
   H(+) + L-lysinium(1+) ⇌ CO(2) + cadaverine  (intracellular)
   Genes: SeHA_C0272 or SeHA_C2822

Subsystem: Lysine degradation